filtered-Reactions.tbl (DriesClose/Validation-PaRMMoSaHN): neolinustatin bioactivation
Organism: an organism or community that the file does not name
15 reactions and 8 genes.

- H2O + CELB => 2 beta-D-Glucose in the cytosol. cellobiose glucohydrolase (EC 3.2.1.21), encoded by EABAIN_01065 or EABAIN_02290 or EABAIN_04415 or EABAIN_07255 or EABAIN_07515 or EABAIN_07675 or EABAIN_09015 or EABAIN_12540.
- H2O + CELB => 2 D-Glucose in the cytosol. cellobiose glucohydrolase (EC 3.2.1.21), encoded by EABAIN_01065 or EABAIN_02290 or EABAIN_04415 or EABAIN_07255 or EABAIN_07515 or EABAIN_07675 or EABAIN_09015 or EABAIN_12540.
- H2O + alpha-Methyl-D-glucoside <=> D-Glucose + Methanol in the cytosol. beta-glucosidase (methyl-alpha-D-glucoside) (EC 3.2.1.21), encoded by EABAIN_01065 or EABAIN_02290 or EABAIN_04415 or EABAIN_07255 or EABAIN_07515 or EABAIN_07675 or EABAIN_09015 or EABAIN_12540.
- H2O + beta-Methylglucoside <=> D-Glucose + Methanol in the cytosol. beta-glucosidase (EC 3.2.1.21), encoded by EABAIN_01065 or EABAIN_02290 or EABAIN_04415 or EABAIN_07255 or EABAIN_07515 or EABAIN_07675 or EABAIN_09015 or EABAIN_12540.
- H2O + beta-D-Glucosyl-2-coumarinate => D-Glucose + 2-Coumarinate in the cytosol. beta-D-Glucosyl-2-coumarinate glucohydrolase (EC 3.2.1.21), encoded by EABAIN_01065 or EABAIN_02290 or EABAIN_04415 or EABAIN_07255 or EABAIN_07515 or EABAIN_07675 or EABAIN_09015 or EABAIN_12540.
- H2O + D-Glucoside => D-Glucose + ROH in the cytosol. D-Glucoside glucohydrolase (EC 3.2.1.21), encoded by EABAIN_01065 or EABAIN_02290 or EABAIN_04415 or EABAIN_07255 or EABAIN_07515 or EABAIN_07675 or EABAIN_09015 or EABAIN_12540.
- H2O + Cyanoglycoside => D-Glucose + Cyanohydrin in the cytosol. Cyanoglycoside glucohydrolase (EC 3.2.1.21), encoded by EABAIN_01065 or EABAIN_02290 or EABAIN_04415 or EABAIN_07255 or EABAIN_07515 or EABAIN_07675 or EABAIN_09015 or EABAIN_12540.
- H2O + beta-Cellobiose => 2 beta-D-Glucose in the cytosol. cellobiose glucohydrolase (EC 3.2.1.21), encoded by EABAIN_01065 or EABAIN_02290 or EABAIN_04415 or EABAIN_07255 or EABAIN_07515 or EABAIN_07675 or EABAIN_09015 or EABAIN_12540.
- H2O + alpha-Cellobiose => 2 ALPHA-D-GLUCOSE in the cytosol. cellobiose glucohydrolase (EC 3.2.1.21), encoded by EABAIN_01065 or EABAIN_02290 or EABAIN_04415 or EABAIN_07255 or EABAIN_07515 or EABAIN_07675 or EABAIN_09015 or EABAIN_12540.
- H2O + Cyanoglycoside => beta-D-Glucose + Cyanohydrin in the cytosol. Cyanoglycoside glucohydrolase (EC 3.2.1.21), encoded by EABAIN_01065 or EABAIN_02290 or EABAIN_04415 or EABAIN_07255 or EABAIN_07515 or EABAIN_07675 or EABAIN_09015 or EABAIN_12540.
- H2O + Cyanoglycoside => Cyanohydrin + ALPHA-D-GLUCOSE in the cytosol. Cyanoglycoside glucohydrolase (EC 3.2.1.21), encoded by EABAIN_01065 or EABAIN_02290 or EABAIN_04415 or EABAIN_07255 or EABAIN_07515 or EABAIN_07675 or EABAIN_09015 or EABAIN_12540.
- H2O + beta-D-Glucosyl-2-coumarinate => beta-D-Glucose + 2-Coumarinate in the cytosol. beta-D-Glucosyl-2-coumarinate glucohydrolase (EC 3.2.1.21), encoded by EABAIN_01065 or EABAIN_02290 or EABAIN_04415 or EABAIN_07255 or EABAIN_07515 or EABAIN_07675 or EABAIN_09015 or EABAIN_12540.
- H2O + beta-D-Glucosyl-2-coumarinate => 2-Coumarinate + ALPHA-D-GLUCOSE in the cytosol. beta-D-Glucosyl-2-coumarinate glucohydrolase (EC 3.2.1.21), encoded by EABAIN_01065 or EABAIN_02290 or EABAIN_04415 or EABAIN_07255 or EABAIN_07515 or EABAIN_07675 or EABAIN_09015 or EABAIN_12540.
- H2O + Cellulose => beta-D-Glucose in the cytosol. 1,4-beta-D-Glucan glucohydrolase (EC 3.2.1.21), encoded by EABAIN_01065 or EABAIN_02290 or EABAIN_04415 or EABAIN_07255 or EABAIN_07515 or EABAIN_07675 or EABAIN_09015 or EABAIN_12540.
- 499 H2O + Cellulose-e0 => 500 D-Glucose in the extracellular space. Extracellular cellulose degradation (EC 3.2.1.21), encoded by EABAIN_01065 or EABAIN_02290 or EABAIN_04415 or EABAIN_07255 or EABAIN_07515 or EABAIN_07675 or EABAIN_09015 or EABAIN_12540.

Genes: EABAIN_01065, EABAIN_02290, EABAIN_04415, EABAIN_07255, EABAIN_07515, EABAIN_07675, EABAIN_09015, EABAIN_12540